Alternate Carbon and Nitrogen source, Dipeptide Metabolism in Comamonas testosteroni
Subsystem of Comamonas testosteroni S28 (Dengtongchu/Genome-metabolic-model), a genome-scale metabolic model of Comamonas testosteroni. It holds 14 reactions and 2 genes.
The model file names no subsystems; reactions are grouped by the subsystem or pathway that their identifiers have in BiGG, VMH, KEGG or MetaCyc, so a group may be only a fragment of its pathway.

1. 1 Pyrroline 2 carboxylate cyclation (1P2CBXLCYCL)
   5-Amino-2-oxopentanoate <=> 1-Pyrroline-2-carboxylate + H2O + H+  (cytosol)
   Genes: none (spontaneous)

2. Aminopeptidase  Ala His (AMPTASEAH)
   L alaninylhistidine + H2O => L-Alanine + L-Histidine  (cytosol)
   Genes: NODE_4_length_520246_cov_54_183304_219 or NODE_4_length_520246_cov_54_183304_86

3. Aminopeptidase  Ala Leu (AMPTASEAL)
   L alaninylleucine + H2O => L-Alanine + L-Leucine  (cytosol)
   Genes: NODE_4_length_520246_cov_54_183304_219 or NODE_4_length_520246_cov_54_183304_86

4. Hydrolysis of Leucylleucine in the small intestine for cellular uptake (LEULEULAPc), EC 3.4.13
   H2O + Leucylleucine <=> 2 L-Leucine  (cytosol)
   Genes: NODE_4_length_520246_cov_54_183304_219 or NODE_4_length_520246_cov_54_183304_86

5. Aminopeptidase  Ala Thr (AMPTASEAT)
   L alaninylthreonine + H2O => L-Alanine + L-Threonine  (cytosol)
   Genes: NODE_4_length_520246_cov_54_183304_219 or NODE_4_length_520246_cov_54_183304_86

6. Aminopeptidase  Ala Trp (AMPTASEATRP)
   L alaninyltryptophan + H2O => L-Alanine + L-Tryptophan  (cytosol)
   Genes: NODE_4_length_520246_cov_54_183304_219 or NODE_4_length_520246_cov_54_183304_86

7. Aminopeptidase  Gly Gln (AMPTASEGGLN)
   L glycinylglutamine + H2O => L-Glutamine + Glycine  (cytosol)
   Genes: NODE_4_length_520246_cov_54_183304_219 or NODE_4_length_520246_cov_54_183304_86

8. Aminopeptidase  Gly Glu (AMPTASEGGLU)
   L glycinylglutamate + H2O => L-Glutamate + Glycine  (cytosol)
   Genes: NODE_4_length_520246_cov_54_183304_219 or NODE_4_length_520246_cov_54_183304_86

9. Aminopeptidase  Gly Met (AMPTASEGM)
   L Glycinylmethionine + H2O => Glycine + L-Methionine  (cytosol)
   Genes: NODE_4_length_520246_cov_54_183304_219 or NODE_4_length_520246_cov_54_183304_86

10. Aminopeptidase  Gly Ser (AMPTASEGS)
   L glycinylserine + H2O => Glycine + L-Serine  (cytosol)
   Genes: NODE_4_length_520246_cov_54_183304_219 or NODE_4_length_520246_cov_54_183304_86

11. Aminopeptidase  His Gly (AMPTASEHG)
   H2O + L histidinylglycine => Glycine + L-Histidine  (cytosol)
   Genes: NODE_4_length_520246_cov_54_183304_219 or NODE_4_length_520246_cov_54_183304_86

12. Aminopeptidase  His His (AMPTASEHH)
   H2O + L histidinylhistidine => 2 L-Histidine  (cytosol)
   Genes: NODE_4_length_520246_cov_54_183304_219 or NODE_4_length_520246_cov_54_183304_86

13. Hydrolysis of glycylycine for uptake (GLYGLYCNc)
   Glycylglycine + H2O => 2 Glycine  (cytosol)
   Genes: NODE_4_length_520246_cov_54_183304_219 or NODE_4_length_520246_cov_54_183304_86

14. Hydrolysis of glycylphenylalanine (GLYPHEHYc), EC 3.4.11.2
   Glycylphenylalanine + H2O => Glycine + L-Phenylalanine  (cytosol)
   Genes: NODE_4_length_520246_cov_54_183304_219 or NODE_4_length_520246_cov_54_183304_86